SRR9205586.asm1 (Gibbons-Lab/2021_microbiome_course_data): Glycine, serine and threonine metabolism
Organism: an organism or community that the file does not name
7 reactions and 9 genes.
The model file names no subsystems; reactions are grouped by the subsystem or pathway that their identifiers have in BiGG, VMH, KEGG or MetaCyc, so a group may be only a fragment of its pathway.

1. CHOLD3
   Choline + Nicotinamide adenine dinucleotide phosphate -> Betaine aldehyde + H+ + Nicotinamide adenine dinucleotide phosphate - reduced  (cytosol)
   Genes: k141_62_3

2. BEF
   Betaine aldehyde + Flavin adenine dinucleotide oxidized + H2O -> Flavin adenine dinucleotide reduced + Glycine betaine + H+  (cytosol)

3. Glycine-cleavage complex, EC 1.4.4.2
   Glycine + H+ + Lipoylprotein S2X -> S Aminomethyldihydrolipoylprotein CH6NS2X + CO2  (cytosol)
   Genes: k141_85_97 or (k141_47_99 and k141_85_97) or (k141_85_97 and k141_88_202 and k141_88_80)
   KEGG R03425; MetaNetX MNXR100067

4. 2-Oxobutanoate dehydrogenase, cytosolic
   2-Oxobutanoate + Coenzyme A + Nicotinamide adenine dinucleotide -> CO2 + Nicotinamide adenine dinucleotide - reduced + Propanoyl-CoA  (cytosol)
   Genes: (k141_39_31 and k141_86_57) or (k141_39_31 and k141_88_202)
   Rhea 33223, 33224; MetaNetX MNXR102133

5. SERDA
   L-Serine -> 2-aminoprop-2-enoate + H2O + H+  (cytosol)
   Genes: k141_70_19

6. APDH
   2-aminoprop-2-enoate + H2O + H+ -> Ammonium + Pyruvate  (cytosol)

7. Serine racemase, EC 5.1.1.10, 5.1.1.18
   L-Serine <-> D-Serine  (cytosol)
   Genes: k141_30_54
   Rhea 10980, 10981; KEGG R00589; MetaNetX MNXR104348